One subsystem of blankName (saracardoso/Metabolic_Models), a genome-scale metabolic model of Homo sapiens: 30 reactions and 6 genes.

- acetyl-[ACP] + H+ + malonyl-[ACP] → [ACP] + acetoacetyl-[ACP] + CO2 in the cytosol. MAR02152 (EC 2.3.1.85, 2.3.1.179), encoded by OXSM or FASN. PMID 11750882, 4452359, 6137188, 7567999, 7834997, 8962082.
- acetoacetyl-[ACP] + H+ + NADPH → (R)-3-hydroxybutanoyl-[ACP] + NADP+ in the cytosol. MAR02153 (EC 2.3.1.85, 2.3.1.86, 1.1.1.100), encoded by FASN. PMID 11750882, 4452359, 6137188, 7567999, 7834997, 8962082.
- (R)-3-hydroxybutanoyl-[ACP] → but-2-enoyl-[ACP] + H2O in the cytosol. MAR02154 (EC 2.3.1.85, 4.2.1.59), encoded by FASN. PMID 6137188, 8962082.
- but-2-enoyl-[ACP] + H+ + NADPH → butyryl-[ACP] + NADP+ in the cytosol. MAR02155 (EC 2.1.3.85, 1.3.1.39), encoded by PECR or MECR or FASN.
- butyryl-[ACP] + H+ + malonyl-[ACP] → [ACP] + 3-oxohexanoyl-[ACP] + CO2 in the cytosol. MAR02156 (EC 2.3.1.85, 2.3.1.41, 2.3.1.179), encoded by OXSM or FASN. PMID 11750882, 4452359, 6137188, 7567999, 7834997, 8962082.
- 3-oxohexanoyl-[ACP] + H+ + NADPH → D-3-hydroxyhexanoyl-[ACP] + NADP+ in the cytosol. MAR02157 (EC 2.3.1.85, 2.3.1.86, 1.1.1.100), encoded by FASN. PMID 11750882, 4452359, 6137188, 7567999, 7834997, 8962082.
- D-3-hydroxyhexanoyl-[ACP] → (2E)-hexenoyl-[ACP] + H2O in the cytosol. MAR02158 (EC 2.3.1.85, 4.2.1.59), encoded by FASN. PMID 7567999.
- (2E)-hexenoyl-[ACP] + H+ + NADPH → hexanoyl-[ACP] + NADP+ in the cytosol. MAR02159 (EC 2.3.1.85, 1.3.1.39), encoded by FASN. PMID 7567999.
- H+ + hexanoyl-[ACP] + malonyl-[ACP] → [ACP] + 3-oxooctanoyl-[ACP] + CO2 in the cytosol. MAR02160 (EC 2.3.1.85, 2.3.1.41, 2.3.1.179), encoded by OXSM or FASN. PMID 11750882, 4452359, 6137188, 7567999, 7834997, 8962082.
- 3-oxooctanoyl-[ACP] + H+ + NADPH → (R)-3-hydroxyoctanoyl-[ACP] + NADP+ in the cytosol. MAR02161 (EC 2.3.1.85, 2.3.1.86, 1.1.1.100), encoded by FASN. PMID 11750882, 4452359, 6137188, 7567999, 7834997, 8962082.
- (R)-3-hydroxyoctanoyl-[ACP] → (2E)-octenoyl-[ACP] + H2O in the cytosol. MAR02162 (EC 2.3.1.85, 4.2.1.59), encoded by FASN. PMID 7567999.
- (2E)-octenoyl-[ACP] + H+ + NADPH → NADP+ + octanoyl-[ACP] in the cytosol. MAR02163 (EC 2.3.1.85, 1.3.1.39), encoded by FASN. PMID 7567999.
- H+ + malonyl-[ACP] + octanoyl-[ACP] → [ACP] + 3-oxodecanoyl-[ACP] + CO2 in the cytosol. MAR02164 (EC 2.3.1.85, 2.3.1.41, 2.3.1.179), encoded by OXSM or FASN. PMID 11750882, 4452359, 6137188, 7567999, 7834997, 8962082.
- 3-oxodecanoyl-[ACP] + H+ + NADPH → (R)-3-hydroxydecanoyl-[ACP] + NADP+ in the cytosol. MAR02165 (EC 2.3.1.85, 2.3.1.86, 1.1.1.100), encoded by FASN. PMID 11750882, 4452359, 6137188, 7567999, 7834997, 8962082.
- (R)-3-hydroxydecanoyl-[ACP] → (2E)-decenoyl-[ACP] + H2O in the cytosol. MAR02166 (EC 2.3.1.85, 4.2.1.59), encoded by FASN. PMID 7567999.
- (2E)-decenoyl-[ACP] + H+ + NADPH → decanoyl-[ACP] + NADP+ in the cytosol. MAR02167 (EC 2.3.1.85, 1.3.1.39), encoded by FASN. PMID 7567999.
- decanoyl-[ACP] + H+ + malonyl-[ACP] → [ACP] + 3-oxododecanoyl-[ACP] + CO2 in the cytosol. MAR02168 (EC 2.3.1.85, 2.3.1.41, 2.3.1.179), encoded by OXSM or FASN. PMID 11750882, 4452359, 6137188, 7567999, 7834997, 8962082.
- 3-oxododecanoyl-[ACP] + H+ + NADPH → D-3-hydroxydodecanoyl-[ACP] + NADP+ in the cytosol. MAR02169 (EC 2.3.1.85, 2.3.1.86, 1.1.1.100), encoded by FASN. PMID 11750882, 4452359, 6137188, 7567999, 7834997, 8962082.
- D-3-hydroxydodecanoyl-[ACP] → (2E)-dodecenoyl-[ACP] + H2O in the cytosol. MAR02170 (EC 2.3.1.85, 4.2.1.59), encoded by FASN. PMID 7567999.
- (2E)-dodecenoyl-[ACP] + H+ + NADPH → dodecanoyl-[ACP] + NADP+ in the cytosol. MAR02171 (EC 2.3.1.85, 1.3.1.39), encoded by FASN. PMID 7567999.
- dodecanoyl-[ACP] + H+ + malonyl-[ACP] → [ACP] + 3-oxotetradecanoyl-[ACP] + CO2 in the cytosol. MAR02173 (EC 2.3.1.85, 2.3.1.41, 2.3.1.179), encoded by OXSM or FASN. PMID 11750882, 4452359, 6137188, 7567999, 7834997, 8962082.
- 3-oxotetradecanoyl-[ACP] + H+ + NADPH → HMA + NADP+ in the cytosol. MAR02174 (EC 2.3.1.85, 2.3.1.86, 1.1.1.100), encoded by FASN. PMID 11750882, 4452359, 6137188, 7567999, 7834997, 8962082.
- HMA → (2E)-tetradecenoyl-[ACP] + H2O in the cytosol. MAR02175 (EC 2.3.1.85, 4.2.1.59), encoded by FASN. PMID 7567999.
- (2E)-tetradecenoyl-[ACP] + H+ + NADPH → NADP+ + tetradecanoyl-[ACP] in the cytosol. MAR02176 (EC 2.3.1.85, 1.3.1.39), encoded by FASN. PMID 7567999.
- H+ + malonyl-[ACP] + tetradecanoyl-[ACP] → [ACP] + 3-oxohexadecanoyl-[ACP] + CO2 in the cytosol. MAR02178 (EC 2.3.1.85, 2.3.1.41, 2.3.1.179), encoded by OXSM or FASN. PMID 11750882, 4452359, 6137188, 7567999, 7834997, 8962082.
- 3-oxohexadecanoyl-[ACP] + H+ + NADPH → (R)-3-hydroxypalmitoyl-[ACP] + NADP+ in the cytosol. MAR02179 (EC 2.3.1.85, 2.3.1.86, 1.1.1.100), encoded by FASN. PMID 11750882, 4452359, 6137188, 7567999, 7834997, 8962082.
- (R)-3-hydroxypalmitoyl-[ACP] → (2E)-hexadecenoyl-[ACP] + H2O in the cytosol. MAR02180 (EC 2.3.1.85, 4.2.1.59), encoded by FASN. PMID 7567999.
- (2E)-hexadecenoyl-[ACP] + H+ + NADPH → hexadecanoyl-[ACP] + NADP+ in the cytosol. MAR02181 (EC 2.3.1.85, 1.3.1.39), encoded by FASN. PMID 7567999.
- acetyl-CoA + ATP + HCO3- → ADP + H+ + malonyl-CoA + Pi in the cytosol. MAR04156 (EC 6.4.1.2), encoded by ACACB or ACACA. PMID 7732023, 16854592, 18455495, 10677481, 16721829, 17126822, 235695, 24055, 6116153, 6116159, 6116163, 6138355, 7732023, 9099716.
- acetyl-CoA + ATP + HCO3- → ADP + H+ + malonyl-CoA + Pi in the mitochondria. MAR04295 (EC 6.4.1.2), encoded by ACACB. PMID 10677481, 16721829, 17126822, 235695, 24055, 6116153, 6116159, 6116163, 6138355, 7732023, 9099716. Closed in the default model.

Genes: OXSM, FASN, PECR, MECR, ACACB, ACACA

Subsystem: Fatty acid biosynthesis (even-chain)